De Novo Triacylglycerol Biosynthesis TG(24:0/22:4(7Z,10Z,13Z,16Z)/20:4(8Z,11Z,14Z,17Z)) (SMP0020488, PW021363)

Organism: Homo sapiens
Category: Metabolic

Description
A triglyceride (TG, triacylglycerol, TAG, or triacylglyceride) is an ester derived from glycerol and three fatty acids. Triglycerides are the main constituents of body fat in humans and other animals, as well as vegetable fat. They are also present in the blood to enable the bidirectional transference of adipose fat and blood glucose from the liver, and are a major component of human skin oils. (Wikipedia) De novo biosynthesis of triglycerides is also known as the phosphatidic acid pathway, and it is mainly associated with the liver and adipose tissue. All membrane-localized enzymes are coloured dark green in the image. First, dihydroxyacetone phosphate (or glycerone phosphate) from glycolysis is used by the cytosolic enzyme glycerol-3-phosphate dehydrogenase [NAD(+)] to synthesize sn-glycerol 3-phosphate. Second, the mitochondrial outer membrane enzyme glycerol-3-phosphate acyltransferase esterifies an acyl-group to the sn-1 position of sn-glycerol 3-phosphate to form 1-acyl-sn-glycerol 3-phosphate (lysophosphatidic acid or LPA). The next three steps are localized to the endoplasmic reticulum membrane. The enzyme 1-acyl-sn-glycerol-3-phosphate acyltransferase converts LPA into phosphatidic acid (1,2-diacyl-sn-glycerol 3-phosphate) by esterifying an acyl-group to the sn-2 position of the glycerol backbone. Next, magnesium-dependent phosphatidate phosphatase catalyzes the conversion of phosphatidic acid into diacylglycerol. Last, the enzyme diacylglycerol O-acyltransferase synthesizes triacylglycerol from diacylglycerol and a fatty acyl-CoA.

Proteins
Glycerol-3-phosphate acyltransferase 1, mitochondrial (GPAM, Q9HCL2); Glycerol-3-phosphate dehydrogenase [NAD(+)], cytoplasmic (GPD1, P21695); 1-acyl-sn-glycerol-3-phosphate acyltransferase alpha (AGPAT1, Q99943); Diacylglycerol O-acyltransferase 1 (DGAT1, O75907); Phosphatidate phosphatase LPIN1 (LPIN1, Q14693)

Metabolites
Adrenoyl-CoA; Coenzyme A; DG(24:0/22:4(7Z,10Z,13Z,16Z)/0:0); Dihydroxyacetone phosphate; Eicosatetraenoyl-CoA; Glycerol 3-phosphate; Hydrogen Ion; LPA(24:0/0:0); NAD; NADH; PA(24:0/22:4(7Z,10Z,13Z,16Z)); Phosphate; TG(24:0/22:4(7Z,10Z,13Z,16Z)/20:4(8Z,11Z,14Z,17Z)); Tetracosanoyl-CoA; Water

Reactions and transport
1. NADH + Dihydroxyacetone phosphate + Hydrogen Ion => NAD + Glycerol 3-phosphate; enzyme: Glycerol-3-phosphate dehydrogenase [NAD(+)], cytoplasmic (GPD1)
2. Tetracosanoyl-CoA + Glycerol 3-phosphate => Coenzyme A + LPA(24:0/0:0); enzyme: Glycerol-3-phosphate acyltransferase 1, mitochondrial (GPAM)
3. LPA(24:0/0:0) + Adrenoyl-CoA => Coenzyme A + PA(24:0/22:4(7Z,10Z,13Z,16Z)); enzyme: 1-acyl-sn-glycerol-3-phosphate acyltransferase alpha (AGPAT1)
4. Water + PA(24:0/22:4(7Z,10Z,13Z,16Z)) => DG(24:0/22:4(7Z,10Z,13Z,16Z)/0:0) + Phosphate; enzyme: Phosphatidate phosphatase LPIN1 (LPIN1)
5. DG(24:0/22:4(7Z,10Z,13Z,16Z)/0:0) + Eicosatetraenoyl-CoA => Coenzyme A + TG(24:0/22:4(7Z,10Z,13Z,16Z)/20:4(8Z,11Z,14Z,17Z)); enzyme: Diacylglycerol O-acyltransferase 1 (DGAT1)

Linked pathways
Glycolysis via Dihydroxyacetone phosphate

References
PMID 18238778, PMID 21873652, PMID 16214399, PMID 8944226, PMID 24549054, PMID 7772607, PMID 14702039, PMID 17974005